# Limonene and pinene degradation - Mycobacterium tuberculosis Erdman = ATCC 35801
KEGG pathway mtn00903
Organism: Mycobacterium tuberculosis Erdman = ATCC 35801 (Prokaryotes > Bacteria > Actinomycetota > Mycobacterium)
The steps and any description are KEGG's general ones. This genome's genes are matched to them by orthology.
Class: Metabolism > Metabolism of terpenoids and polyketides

## Reactions
  Perillyl aldehyde => Perillic acid. Perillyl aldehyde + H2O + NAD+ <=> Perillic acid + NADH + H+ (R06366, EC 1.2.1.3). Catalysed by aldehyde dehydrogenase (NAD+): ERDMAN_0169, ERDMAN_0250, aldA (ERDMAN_0850).
  (R)-Limonene => Limonene-1,2-epoxide. (R)-Limonene + NADH + Oxygen + H+ <=> Limonene-1,2-epoxide + NAD+ + H2O (R06398, EC 1.14.13.107). Catalysed by limonene 1,2-monooxygenase: ERDMAN_3962.
  Limonene-1,2-epoxide => Limonene-1,2-diol. Limonene-1,2-epoxide + H2O <=> Limonene-1,2-diol (R05784, EC 3.3.2.8). Catalysed by limonene-1,2-epoxide hydrolase: ERDMAN_3002.
  (S)-Limonene => (4S)-Limonene-1,2-epoxide. (S)-Limonene + NADH + H+ + Oxygen <=> (4S)-Limonene-1,2-epoxide + NAD+ + H2O (R09385, EC 1.14.13.107). Catalysed by limonene 1,2-monooxygenase: ERDMAN_3962.
  (4S)-Limonene-1,2-epoxide => (1R,2R,4S)-Limonene-1,2-diol. (4S)-Limonene-1,2-epoxide + H2O <=> (1R,2R,4S)-Limonene-1,2-diol (R09387, EC 3.3.2.8). Catalysed by limonene-1,2-epoxide hydrolase: ERDMAN_3002.
  (S)-Limonene => (4S)-Limonene-1,2-epoxide. (S)-Limonene + NADPH + Oxygen + H+ <=> (4S)-Limonene-1,2-epoxide + NADP+ + H2O (R09389, EC 1.14.13.107). Catalysed by limonene 1,2-monooxygenase: ERDMAN_3962.
  (R)-Limonene => Limonene-1,2-epoxide. (R)-Limonene + NADPH + Oxygen + H+ <=> Limonene-1,2-epoxide + NADP+ + H2O (R09393, EC 1.14.13.107). Catalysed by limonene 1,2-monooxygenase: ERDMAN_3962.
